Alanine, aspartate and glutamate metabolism in an organism or community that the file does not name
Subsystem of 2014_06_26_model (marichards/methanococcus), a genome-scale metabolic model of an organism or community that the file does not name. It holds 10 reactions and 15 genes.
The model file names no subsystems; reactions are grouped by the subsystem or pathway that their identifiers have in BiGG, VMH, KEGG or MetaCyc, so a group may be only a fragment of its pathway.

reaction | equation | compartment | EC | gene rule | PMID
L-Citrulline:L-aspartate ligase (AMP-forming) | ATP + L-Aspartate + Citrulline ⇌ L-Argininosuccinate + PPi + AMP | cytosol | 6.3.4.5 | mmp0073 | -
N-(L-Argininosuccinate) arginie-lyase | L-Argininosuccinate ⇌ Fumarate + L-Arginine | cytosol | 4.3.2.1 | mmp0013 | -
L-Alanine:NAD+ oxidoreductase (deaminating) | H2O + L-Alanine + NAD ⇌ H + NADH + NH3 + Pyruvate | cytosol | 1.4.1.1 | mmp1513 | -
L-Aspartate:ammonia ligase (AMP-forming) | ATP + L-Aspartate + NH3 → PPi + AMP + L-Asparagine | cytosol | 6.3.1.1, 6.3.5.4 | mmp0918 | -
L-Glutamate:ammonia ligase (ADP-forming) | ATP + NH3 + L-Glutamate → H + Phosphate + ADP + L-Glutamine | cytosol | 6.3.1.2 | mmp1206 | -
L-Glutamine:D-fructose-6-phosphate aminotransferase (hexose | D-fructose-6-phosphate + L-Glutamine ⇌ L-Glutamate + D-Glucosamine_phosphate | cytosol | 2.6.1.16 | mmp1680 | -
L-Aspartate:2-oxoglutarate aminotransferase | L-Aspartate + 2-Oxoglutarate ⇌ Oxaloacetate + L-Glutamate | cytosol | 2.6.1.1 | (mmp1396 or mmp1216 or mmp1072 or mmp0391 or mmp1527 | -
L-Glutamate:NADP+ oxidoreductase (transaminating) | NADP + 2 L-Glutamate ⇌ H + NADPH + L-Glutamine + 2-Oxoglutarate | cytosol | 1.4.1.13 | (mmp0496 or mmp0082 or mmp0081 or mmp0080 | -
L-Glutamate:NADP+ oxidoreductase (deaminating) | H + NADPH + NH3 + 2-Oxoglutarate ⇌ H2O + NADP + L-Glutamate | cytosol | 1.4.1.3, 1.4.1.4 | mmp0080 or mmp0081 or mmp0082 or mmp0496 | -
L-aspartate:L-glutamine amido-ligase (AMP-forming) | H2O + ATP + L-Aspartate + L-Glutamine → PPi + L-Glutamate + AMP + L-Asparagine | cytosol | 6.3.5.4 | mmp0918 | -